Pyruvate metabolism in Methylobacterium sp. Leaf85
Subsystem of Methylobacterium_sp__Leaf85_SEED_model (roschlec/phdproject), a genome-scale metabolic model of Methylobacterium sp. Leaf85. It holds 7 reactions and 8 genes.
The model file names no subsystems; reactions are grouped by the subsystem or pathway that their identifiers have in BiGG, VMH, KEGG or MetaCyc, so a group may be only a fragment of its pathway.

reaction | equation | compartment | EC | gene rule | PMID
rxn00935_c0: (S)-Malate:(acceptor) oxidoreductase | FAD + H+ + L-Malate <-> Oxaloacetate + FADH2 | cytosol_0 | 1.1.5.4 | fig|1736241.4.peg.4274 | -
rxn00251_c0: phosphate oxaloacetate carboxy lyase adding phosphatephosphoenolpyruvate forming | Phosphate + Oxaloacetate + H+ <-> H2O + CO2 + Phosphoenolpyruvate | cytosol_0 | 4.1.1.31 | fig|1736241.4.peg.2733 or fig|1736241.4.peg.3946 | -
rxn00151_c0: ATP pyruvate phosphate phosphotransferase | ATP + Phosphate + Pyruvate <-> PPi + AMP + Phosphoenolpyruvate + 2 H+ | cytosol_0 | 2.7.9.1 | fig|1736241.4.peg.2762 | -
rxn00145_c0: (S)-Lactate:ferricytochrome-c 2-oxidoreductase | 2 Cytochrome c3+ + L-Lactate <-> Pyruvate + 2 H+ + 2 Cytochrome c2+ | cytosol_0 | 1.1.2.3 | fig|1736241.4.peg.2594 | -
rxn00227_c0: Acetyl phosphate phosphohydrolase | H2O + Acetylphosphate -> Phosphate + Acetate + H+ | cytosol_0 | 3.6.1.7 | fig|1736241.4.peg.2988 | -
rxn00542_c0: S lactate acetaldehyde lyase formate forming | L-Lactate <-> Formate + Acetaldehyde | cytosol_0 | 4.1.2.36 | fig|1736241.4.peg.4857 | -
rxn01274_c0: S Lactoylglutathione hydrolase | H2O + (R)-S-Lactoylglutathione -> GSH + H+ + D-Lactate | cytosol_0 | 3.1.2.6 | fig|1736241.4.peg.1509 | -

Genes: fig|1736241.4.peg.4274, fig|1736241.4.peg.2733, fig|1736241.4.peg.3946, fig|1736241.4.peg.2594, fig|1736241.4.peg.2762, fig|1736241.4.peg.2988, fig|1736241.4.peg.4857, fig|1736241.4.peg.1509